One subsystem of AGORA2 Escherichia coli P0304816 2, a genome-scale metabolic model of Escherichia coli P0304816 2, version 2.01: 190 reactions and 28 genes (part 2 of 2).

- CDP-1,2-dianteisoheptadecanoylglycerol (14-methyl-hexadecanoyl, anteiso-C17) + Glycerol 3-phosphate → CMP + H+ + Phosphatidylglycerophosphate (14-methyl-hexadecanoyl, anteiso-C17) in the cytosol. anteisoheptadecanoyl-CDPdiacylglycerolsn-glycerol-3-phosphate 3-phosphatidyltransferase (EC 2.7.8.5), encoded by ECP03048162_RS12705 or ECP03048162_RS11945.
- H2O + Phosphatidylglycerophosphate (14-methyl-hexadecanoyl, anteiso-C17) → Phosphatidylglycerol (14-methyl-hexadecanoyl, anteiso-C17) + phosphate in the cytosol. anteisoheptadecanoyl-Phosphatidylglycerophosphate phosphohydrolase (EC 3.1.3.27), encoded by ECP03048162_RS04570 or ECP03048162_RS09450.
- CDP-1,2-dianteisoheptadecanoylglycerol (14-methyl-hexadecanoyl, anteiso-C17) + L-serine → CMP + H+ + Phosphatidylserine (14-methyl-hexadecanoyl, anteiso-C17) in the cytosol. anteisoheptadecanoyl-CDPdiacylglycerol-serine O-phosphatidyltransferase (EC 2.7.8.8), encoded by ECP03048162_RS16025.
- H+ + Phosphatidylserine (14-methyl-hexadecanoyl, anteiso-C17) → CO2 + Phosphatidylethanolamine (14-methyl-hexadecanoyl, anteiso-C17) in the cytosol. anteisoheptadecanoyl-phosphatidylserine decarboxylase (EC 4.1.1.65), encoded by ECP03048162_RS24790.
- Glycerol 3-phosphate + H+ + fa1coa,Iso-C14:0 CoA Isotetradecanoyl-CoA → 1-isotetradecanoyl-sn-glycerol 3-phosphate (12-methyl-tridecanoyl, iso-C14) + CoA in the cytosol. isotetradecanoyl-glycerol-3-phosphate O-acyltransferase (EC 2.3.1.15), encoded by ECP03048162_RS24140 or (ECP03048162_RS08415 and ECP03048162_RS19240).
- 1-isotetradecanoyl-sn-glycerol 3-phosphate (12-methyl-tridecanoyl, iso-C14) + fa1coa,Iso-C14:0 CoA Isotetradecanoyl-CoA → CoA + H+ + 1,2-diisotetradecanoyl-sn-glycerol 3-phosphate (12-methyl-tridecanoyl, iso-C14) in the cytosol. isotetradecanoyl-1-acylglycerol-3-phosphate O-acyltransferase (EC 2.3.1.51), encoded by ECP03048162_RS19035.
- CTP + H+ + 1,2-diisotetradecanoyl-sn-glycerol 3-phosphate (12-methyl-tridecanoyl, iso-C14) → CDP-1,2-diisotetradecanoylglycerol (12-methyl-tridecanoyl, iso-C14) + Diphosphate in the cytosol. isotetradecanoyl-phosphatidate cytidylyltransferase (EC 2.7.7.41), encoded by ECP03048162_RS11940 or ECP03048162_RS02890.
- CDP-1,2-diisotetradecanoylglycerol (12-methyl-tridecanoyl, iso-C14) + Glycerol 3-phosphate → CMP + H+ + Phosphatidylglycerophosphate (12-methyltridecanoyl, iso-C14) in the cytosol. isotetradecanoyl-CDPdiacylglycerolsn-glycerol-3-phosphate 3-phosphatidyltransferase (EC 2.7.8.5), encoded by ECP03048162_RS11945 or ECP03048162_RS12705.
- H2O + Phosphatidylglycerophosphate (12-methyltridecanoyl, iso-C14) → Phosphatidylglycerol (12-methyltridecanoyl, iso-C14) + phosphate in the cytosol. isotetradecanoyl-Phosphatidylglycerophosphate phosphohydrolase (EC 3.1.3.27), encoded by ECP03048162_RS04570 or ECP03048162_RS09450.
- CDP-1,2-diisotetradecanoylglycerol (12-methyl-tridecanoyl, iso-C14) + L-serine → CMP + H+ + Phosphatidylserine (12-methyl-tridecanoyl, iso-C14) in the cytosol. isotetradecanoyl-CDPdiacylglycerol-serine O-phosphatidyltransferase (EC 2.7.8.8), encoded by ECP03048162_RS16025.
- H+ + Phosphatidylserine (12-methyl-tridecanoyl, iso-C14) → CO2 + Phosphatidylethanolamine (12-methyl-tridecanoyl, iso-C14) in the cytosol. isotetradecanoyl-phosphatidylserine decarboxylase (EC 4.1.1.65), encoded by ECP03048162_RS24790.
- Glycerol 3-phosphate + H+ + fa3coa,Iso-C15:0 CoA Isopentadecanoyl-CoA → 1-isopentadecanoyl-sn-glycerol 3-phosphate (13-methyl-tetradecanoyl, iso-C15) + CoA in the cytosol. isopentadecanoyl-glycerol-3-phosphate O-acyltransferase (EC 2.3.1.15), encoded by ECP03048162_RS24140 or (ECP03048162_RS19240 and ECP03048162_RS08415).
- 1-isopentadecanoyl-sn-glycerol 3-phosphate (13-methyl-tetradecanoyl, iso-C15) + fa3coa,Iso-C15:0 CoA Isopentadecanoyl-CoA → CoA + H+ + 1,2-diisopentadecanoyl-sn-glycerol 3-phosphate (13-methyl-tetradecanoyl, iso-C15) in the cytosol. isopentadecanoyl-1-acylglycerol-3-phosphate O-acyltransferase (EC 2.3.1.51), encoded by ECP03048162_RS19035.
- CTP + H+ + 1,2-diisopentadecanoyl-sn-glycerol 3-phosphate (13-methyl-tetradecanoyl, iso-C15) → CDP-1,2-diisopentadecanoylglycerol (13-methyl-tetradecanoyl, iso-C15) + Diphosphate in the cytosol. isopentadecanoyl-phosphatidate cytidylyltransferase (EC 2.7.7.41), encoded by ECP03048162_RS11940 or ECP03048162_RS02890.
- CDP-1,2-diisopentadecanoylglycerol (13-methyl-tetradecanoyl, iso-C15) + Glycerol 3-phosphate → CMP + H+ + Phosphatidylglycerophosphate (13-methyltetradecanoyl, iso-C15) in the cytosol. isopentadecanoyl-CDPdiacylglycerolsn-glycerol-3-phosphate 3-phosphatidyltransferase (EC 2.7.8.5), encoded by ECP03048162_RS12705 or ECP03048162_RS11945.
- H2O + Phosphatidylglycerophosphate (13-methyltetradecanoyl, iso-C15) → Phosphatidylglycerol (13-methyltetradecanoyl, iso-C15) + phosphate in the cytosol. isopentadecanoyl-Phosphatidylglycerophosphate phosphohydrolase (EC 3.1.3.27), encoded by ECP03048162_RS04570 or ECP03048162_RS09450.
- CDP-1,2-diisopentadecanoylglycerol (13-methyl-tetradecanoyl, iso-C15) + L-serine → CMP + H+ + Phosphatidylserine (13-methyl-tetradecanoyl, iso-C15) in the cytosol. isopentadecanoyl-CDPdiacylglycerol-serine O-phosphatidyltransferase (EC 2.7.8.8), encoded by ECP03048162_RS16025.
- H+ + Phosphatidylserine (13-methyl-tetradecanoyl, iso-C15) → CO2 + Phosphatidylethanolamine (13-methyl-tetradecanoyl, iso-C15) in the cytosol. isopentadecanoyl-phosphatidylserine decarboxylase (EC 4.1.1.65), encoded by ECP03048162_RS24790.
- Glycerol 3-phosphate + H+ + fa6coa,Iso-C16:0 CoA Isohexadecanoyl-CoA → 1-isohexadecanoyl-sn-glycerol 3-phosphate (14-methyl-pentadecanoyl, iso-C16) + CoA in the cytosol. isohexadecanoyl-glycerol-3-phosphate O-acyltransferase (EC 2.3.1.15), encoded by ECP03048162_RS24140 or (ECP03048162_RS19240 and ECP03048162_RS08415).
- 1-isohexadecanoyl-sn-glycerol 3-phosphate (14-methyl-pentadecanoyl, iso-C16) + fa6coa,Iso-C16:0 CoA Isohexadecanoyl-CoA → CoA + H+ + 1,2-diisohexadecanoyl-sn-glycerol 3-phosphate (14-methyl-pentadecanoyl, iso-C16) in the cytosol. isohexadecanoyl-1-acylglycerol-3-phosphate O-acyltransferase (EC 2.3.1.51), encoded by ECP03048162_RS19035.
- CTP + H+ + 1,2-diisohexadecanoyl-sn-glycerol 3-phosphate (14-methyl-pentadecanoyl, iso-C16) → CDP-1,2-diisohexadecanoylglycerol (14-methyl-pentadecanoyl, iso-C16) + Diphosphate in the cytosol. isohexadecanoyl-phosphatidate cytidylyltransferase (EC 2.7.7.41), encoded by ECP03048162_RS02890 or ECP03048162_RS11940.
- CDP-1,2-diisohexadecanoylglycerol (14-methyl-pentadecanoyl, iso-C16) + Glycerol 3-phosphate → CMP + H+ + Phosphatidylglycerophosphate (14-methylpentadecanoyl, iso-C16) in the cytosol. isohexadecanoyl-CDPdiacylglycerolsn-glycerol-3-phosphate 3-phosphatidyltransferase (EC 2.7.8.5), encoded by ECP03048162_RS12705 or ECP03048162_RS11945.
- H2O + Phosphatidylglycerophosphate (14-methylpentadecanoyl, iso-C16) → Phosphatidylglycerol (14-methylpentadecanoyl, iso-C16) + phosphate in the cytosol. isohexadecanoyl-Phosphatidylglycerophosphate phosphohydrolase (EC 3.1.3.27), encoded by ECP03048162_RS04570 or ECP03048162_RS09450.
- CDP-1,2-diisohexadecanoylglycerol (14-methyl-pentadecanoyl, iso-C16) + L-serine → CMP + H+ + Phosphatidylserine (14-methyl-pentadecanoyl, iso-C16) in the cytosol. isohexadecanoyl-CDPdiacylglycerol-serine O-phosphatidyltransferase (EC 2.7.8.8), encoded by ECP03048162_RS16025.
- H+ + Phosphatidylserine (14-methyl-pentadecanoyl, iso-C16) → CO2 + Phosphatidylethanolamine (14-methyl-pentadecanoyl, iso-C16) in the cytosol. isohexadecanoyl-phosphatidylserine decarboxylase (EC 4.1.1.65), encoded by ECP03048162_RS24790.
- Glycerol 3-phosphate + fa11coa, Iso-C17:0 CoA Isoheptadecanoyl-CoA → 1-isoheptadecanoyl-sn-glycerol 3-phosphate (15-methyl-hexadecanoyl, iso-C17) + CoA in the cytosol. isoheptadecanoyl-glycerol-3-phosphate O-acyltransferase (EC 2.3.1.15), encoded by ECP03048162_RS24140 or (ECP03048162_RS08415 and ECP03048162_RS19240).
- 1-isoheptadecanoyl-sn-glycerol 3-phosphate (15-methyl-hexadecanoyl, iso-C17) + fa11coa, Iso-C17:0 CoA Isoheptadecanoyl-CoA → CoA + 1,2-diisoheptadecanoyl-sn-glycerol 3-phosphate (15-methyl-hexadecanoyl, iso-C17) in the cytosol. isoheptadecanoyl-1-acylglycerol-3-phosphate O-acyltransferase (EC 2.3.1.51), encoded by ECP03048162_RS19035.
- CTP + H+ + 1,2-diisoheptadecanoyl-sn-glycerol 3-phosphate (15-methyl-hexadecanoyl, iso-C17) → CDP-1,2-diisoheptadecanoylglycerol (15-methyl-hexadecanoyl, iso-C17) + Diphosphate in the cytosol. isoheptadecanoyl-phosphatidate cytidylyltransferase (EC 2.7.7.41), encoded by ECP03048162_RS02890 or ECP03048162_RS11940.
- CDP-1,2-diisoheptadecanoylglycerol (15-methyl-hexadecanoyl, iso-C17) + Glycerol 3-phosphate → CMP + H+ + Phosphatidylglycerophosphate (15-methyl-hexadecanoyl, iso-C17) in the cytosol. isoheptadecanoyl-CDPdiacylglycerolsn-glycerol-3-phosphate 3-phosphatidyltransferase (EC 2.7.8.5), encoded by ECP03048162_RS12705 or ECP03048162_RS11945.
- H2O + Phosphatidylglycerophosphate (15-methyl-hexadecanoyl, iso-C17) → Phosphatidylglycerol (15-methyl-hexadecanoyl, iso-C17) + phosphate in the cytosol. isoheptadecanoyl-Phosphatidylglycerophosphate phosphohydrolase (EC 3.1.3.27), encoded by ECP03048162_RS04570 or ECP03048162_RS09450.
- CDP-1,2-diisoheptadecanoylglycerol (15-methyl-hexadecanoyl, iso-C17) + L-serine → CMP + H+ + Phosphatidylserine (15-methyl-hexadecanoyl, iso-C17) in the cytosol. isoheptadecanoyl-CDPdiacylglycerol-serine O-phosphatidyltransferase (EC 2.7.8.8), encoded by ECP03048162_RS16025.
- H+ + Phosphatidylserine (15-methyl-hexadecanoyl, iso-C17) → CO2 + Phosphatidylethanolamine (15-methyl-hexadecanoyl, iso-C17) in the cytosol. isoheptadecanoyl-phosphatidylserine decarboxylase (EC 4.1.1.65), encoded by ECP03048162_RS24790.
- Glycerol 3-phosphate + NAD+ ⇌ Dihydroxyacetone phosphate + H+ + NADH in the cytosol. Glycerol-3-Phosphate Dehydrogenase (NAD) (EC 1.1.1.94), encoded by ECP03048162_RS21850.
- Dihydroxyacetone phosphate + H2O → glycerone + phosphate in the cytosol. Alkaline Phosphatase (EC 3.1.3.1), encoded by ECP03048162_RS04390.
- Glycerol 3-phosphate + NADP+ → Dihydroxyacetone phosphate + H+ + NADPH in the cytosol. glycerol-3-phosphate dehydrogenase (NADP) (EC 1.1.1.94), encoded by ECP03048162_RS21850.
- Glycerol 3-phosphate + Ubiquinone-8 → Dihydroxyacetone phosphate + Ubiquinol-8 in the cytosol. glycerol-3-phosphate dehydrogenase (ubiquinone-8) (EC 1.1.99.5), encoded by ECP03048162_RS20830 or (ECP03048162_RS14360 and ECP03048162_RS14355).
- Glycerol 3-phosphate + Menaquinone 8 → Dihydroxyacetone phosphate + Menaquinol 8 in the cytosol. glycerol-3-phosphate dehydrogenase (menaquinone-8) (EC 1.1.99.5), encoded by ECP03048162_RS20830 or (ECP03048162_RS14355 and ECP03048162_RS14360).
- 2-Demethylmenaquinone 8 + Glycerol 3-phosphate → 2-Demethylmenaquinol 8 + Dihydroxyacetone phosphate in the cytosol. glycerol-3-phosphate dehydrogenase (demethylmenaquinone-8) (EC 1.1.99.5), encoded by ECP03048162_RS20830 or (ECP03048162_RS14355 and ECP03048162_RS14360).
- FAD + Glycerol 3-phosphate → Dihydroxyacetone phosphate + FADH2 in the cytosol. glycerol 3 phosphate dehydrogenase FAD irreversible, encoded by ECP03048162_RS14360 or ECP03048162_RS20830 or ECP03048162_RS14355.
- CDP-1,2-ditetradecanoylglycerol + L-serine → CMP + H+ + phosphatidylserine (ditetradecanoyl, n-C14:0) in the cytosol. Phosphatidylserine syntase (n-C14:0) (EC 2.7.8.8), encoded by ECP03048162_RS16025.
- H+ + phosphatidylserine (ditetradecanoyl, n-C14:0) → CO2 + phosphatidylethanolamine (ditetradecanoyl, n-C14:0) in the cytosol. Phosphatidylserine decarboxylase (n-C14:0) (EC 4.1.1.65), encoded by ECP03048162_RS24790.
- ATP + CoA + Pimelate → AMP + Pimeloyl-CoA + Diphosphate in the cytosol. 6-carboxyhexanoate-CoA ligase (EC 6.2.1.14), no gene assigned.
- 1,2-Diacyl-sn-glycerol (didodecanoyl, n-C12:0) + ATP → ADP + H+ + 1,2-didodecanoyl-sn-glycerol 3-phosphate in the cytosol. diacylglycerol kinase (n-C12:0) (EC 2.7.1.107), encoded by ECP03048162_RS24145.
- 1,2-Diacyl-sn-glycerol (ditetradecanoyl, n-C14:0) + ATP → ADP + H+ + 1,2-ditetradecanoyl-sn-glycerol 3-phosphate in the cytosol. diacylglycerol kinase (n-C14:0) (EC 2.7.1.107), encoded by ECP03048162_RS24145.
- 1,2-Diacyl-sn-glycerol (ditetradec-7-enoyl, n-C14:1) + ATP → ADP + H+ + 1,2-ditetradec-7-enoyl-sn-glycerol 3-phosphate in the cytosol. diacylglycerol kinase (n-C14:1) (EC 2.7.1.107), encoded by ECP03048162_RS24145.
- 1,2-Diacyl-sn-glycerol (dihexadecanoyl, n-C16:0) + ATP → ADP + H+ + 1,2-dihexadecanoyl-sn-glycerol 3-phosphate in the cytosol. diacylglycerol kinase (n-C16:0) (EC 2.7.1.107), encoded by ECP03048162_RS24145.
- 1,2-Diacyl-sn-glycerol (dihexadec-9-enoyl, n-C16:1) + ATP → ADP + H+ + 1,2-dihexadec-9-enoyl-sn-glycerol 3-phosphate in the cytosol. diacylglycerol kinase (n-C16:1) (EC 2.7.1.107), encoded by ECP03048162_RS24145.
- 1,2-Diacyl-sn-glycerol (dioctadecanoyl, n-C18:0) + ATP → ADP + H+ + 1,2-dioctadecanoyl-sn-glycerol 3-phosphate in the cytosol. diacylglycerol kinase (n-C18:0) (EC 2.7.1.107), encoded by ECP03048162_RS24145.
- 1,2-Diacyl-sn-glycerol (dioctadec-11-enoyl, n-C18:1) + ATP → ADP + H+ + 1,2-dioctadec-11-enoyl-sn-glycerol 3-phosphate in the cytosol. diacylglycerol kinase (n-C18:1) (EC 2.7.1.107), encoded by ECP03048162_RS24145.
- sn-Glycero-3-phosphocholine + H2O → Choline + Glycerol 3-phosphate + H+ in the cytosol. Glycerophosphodiester Phosphodiesterase (Glycerophosphocholine) (EC 3.1.4.2, 3.1.4.46), encoded by ECP03048162_RS20945 or ECP03048162_RS14345.
- 1,2-Dianteisoheptadecanoyl-sn-glycerol + ATP → ADP + H+ + 1,2-dianteisoheptadecanoyl-sn-glycerol 3-phosphate (14-methyl-hexadecanoyl, anteiso-C17) in the cytosol. anteisoheptadecanoyl-Diacylglycerol kinase (EC 2.7.1.107), encoded by ECP03048162_RS24145.
- 1,2-Dianteisopentadecanoyl-sn-glycerol + ATP → ADP + H+ + 1,2-dianteisopentadecanoyl-sn-glycerol 3-phosphate (12-methyl-tetradecanoyl, anteiso-C15) in the cytosol. anteisopentadecanoyl-Diacylglycerol kinase (EC 2.7.1.107), encoded by ECP03048162_RS24145.
- 1,2-Diisoheptadecanoyl-sn-glycerol + ATP → ADP + H+ + 1,2-diisoheptadecanoyl-sn-glycerol 3-phosphate (15-methyl-hexadecanoyl, iso-C17) in the cytosol. isoheptadecanoyl-Diacylglycerol kinase (EC 2.7.1.107), encoded by ECP03048162_RS24145.
- 1,2-Diisohexadecanoyl-sn-glycerol + ATP → ADP + H+ + 1,2-diisohexadecanoyl-sn-glycerol 3-phosphate (14-methyl-pentadecanoyl, iso-C16) in the cytosol. isohexadecanoyl-Diacylglycerol kinase (EC 2.7.1.107), encoded by ECP03048162_RS24145.
- 1,2-Diisopentadecanoyl-sn-glycerol + ATP → ADP + H+ + 1,2-diisopentadecanoyl-sn-glycerol 3-phosphate (13-methyl-tetradecanoyl, iso-C15) in the cytosol. isopentadecanoyl-Diacylglycerol kinase (EC 2.7.1.107), encoded by ECP03048162_RS24145.
- 1,2-Diisotetradecanoyl-sn-glycerol + ATP → ADP + H+ + 1,2-diisotetradecanoyl-sn-glycerol 3-phosphate (12-methyl-tridecanoyl, iso-C14) in the cytosol. isotetradecanoyl-Diacylglycerol kinase (EC 2.7.1.107), encoded by ECP03048162_RS24145.
- 1-Acyl-sn-glycero-3-phosphoethanolamine (n-C12:0) + H2O → laurate + sn-Glycero-3-phosphoethanolamine + H+ in the cytosol. Lysophospholipase L1 (2-acylglycerophosphoethanolamine, n-C12:0) (EC 3.1.1.5), encoded by ECP03048162_RS23015.
- sn-Glycero-3-phosphoethanolamine + H2O → Ethanolamine + Glycerol 3-phosphate + H+ in the cytosol. Glycerophosphodiester phosphodiesterase (Glycerophosphoethanolamine) (EC 3.1.4.46), encoded by ECP03048162_RS20945 or ECP03048162_RS14345.
- 1-Acyl-sn-glycero-3-phosphoethanolamine (n-C14:0) + H2O → sn-Glycero-3-phosphoethanolamine + H+ + tetradecanoate (n-C14:0) in the cytosol. Lysophospholipase L1 (2-acylglycerophosphoethanolamine, n-C14:0) (EC 3.1.1.5), encoded by ECP03048162_RS23015.
- 1-Acyl-sn-glycero-3-phosphoethanolamine (n-C14:1) + H2O → sn-Glycero-3-phosphoethanolamine + H+ + tetradecenoate (n-C14:1) in the cytosol. Lysophospholipase L1 (2-acylglycerophosphoethanolamine, n-C14:1) (EC 3.1.1.5), encoded by ECP03048162_RS23015.
- 1-Acyl-sn-glycero-3-phosphoethanolamine (n-C16:0) + H2O → sn-Glycero-3-phosphoethanolamine + H+ + Hexadecanoate (n-C16:0) in the cytosol. Lysophospholipase L1 (2-acylglycerophosphoethanolamine, n-C16:0) (EC 3.1.1.5), encoded by ECP03048162_RS23015.
- 1-Acyl-sn-glycero-3-phosphoethanolamine (n-C16:1) + H2O → sn-Glycero-3-phosphoethanolamine + H+ + Hexadecenoate (n-C16:1) in the cytosol. Lysophospholipase L1 (2-acylglycerophosphoethanolamine, n-C16:1) (EC 3.1.1.5), encoded by ECP03048162_RS23015.
- 1-Acyl-sn-glycero-3-phosphoethanolamine (n-C18:0) + H2O → sn-Glycero-3-phosphoethanolamine + H+ + octadecanoate (n-C18:0) in the cytosol. Lysophospholipase L1 (2-acylglycerophosphoethanolamine, n-C18:0) (EC 3.1.1.5), encoded by ECP03048162_RS23015.
- 1-Acyl-sn-glycero-3-phosphoethanolamine (n-C18:1) + H2O → sn-Glycero-3-phosphoethanolamine + H+ + octadecenoate (n-C18:1) in the cytosol. Lysophospholipase L1 (2-acylglycerophosphoethanolamine, n-C18:1) (EC 3.1.1.5), encoded by ECP03048162_RS23015.
- 1-Acyl-sn-glycero-3-phosphoglycerol (n-C12:0) + H2O → laurate + Glycerophosphoglycerol + H+ in the cytosol. Lysophospholipase L1 (2-acylglycerophosphoglycerol, n-C12:0) (EC 3.1.1.5), encoded by ECP03048162_RS23015.
- Glycerophosphoglycerol + H2O → Glycerol 3-phosphate + Glycerol + H+ in the cytosol. Glycerophosphodiester phosphodiesterase (Glycerophosphoglycerol) (EC 3.1.4.46), encoded by ECP03048162_RS20945 or ECP03048162_RS14345.
- 1-Acyl-sn-glycero-3-phosphoglycerol (n-C14:0) + H2O → Glycerophosphoglycerol + H+ + tetradecanoate (n-C14:0) in the cytosol. Lysophospholipase L1 (2-acylglycerophosphoglycerol, n-C14:0) (EC 3.1.1.5), encoded by ECP03048162_RS23015.
- 1-Acyl-sn-glycero-3-phosphoglycerol (n-C14:1) + H2O → Glycerophosphoglycerol + H+ + tetradecenoate (n-C14:1) in the cytosol. Lysophospholipase L1 (2-acylglycerophosphoglycerol, n-C14:1) (EC 3.1.1.5), encoded by ECP03048162_RS23015.
- 1-Acyl-sn-glycero-3-phosphoglycerol (n-C16:0) + H2O → Glycerophosphoglycerol + H+ + Hexadecanoate (n-C16:0) in the cytosol. Lysophospholipase L1 (2-acylglycerophosphoglycerol, n-C16:0) (EC 3.1.1.5), encoded by ECP03048162_RS23015.
- 1-Acyl-sn-glycero-3-phosphoglycerol (n-C16:1) + H2O → Glycerophosphoglycerol + H+ + Hexadecenoate (n-C16:1) in the cytosol. Lysophospholipase L1 (2-acylglycerophosphoglycerol, n-C16:1) (EC 3.1.1.5), encoded by ECP03048162_RS23015.
- 1-Acyl-sn-glycero-3-phosphoglycerol (n-C18:0) + H2O → Glycerophosphoglycerol + H+ + octadecanoate (n-C18:0) in the cytosol. Lysophospholipase L1 (2-acylglycerophosphoglycerol, n-C18:0) (EC 3.1.1.5), encoded by ECP03048162_RS23015.
- 1-Acyl-sn-glycero-3-phosphoglycerol (n-C18:1) + H2O → Glycerophosphoglycerol + H+ + octadecenoate (n-C18:1) in the cytosol. Lysophospholipase L1 (2-acylglycerophosphoglycerol, n-C18:1) (EC 3.1.1.5), encoded by ECP03048162_RS23015.
- 2-dodecanoyl-sn-glycerol 3-phosphate + H2O → laurate + Glycerol 3-phosphate + 2 H+ in the cytosol. Lysophospholipase L2 (2-acylglycerophosphotidate, n-C12:0) (EC 3.1.1.5), encoded by ECP03048162_RS23015.
- 2-tetradecanoyl-sn-glycerol 3-phosphate + H2O → Glycerol 3-phosphate + 2 H+ + tetradecanoate (n-C14:0) in the cytosol. Lysophospholipase L2 (2-acylglycerophosphotidate, n-C14:0) (EC 3.1.1.5), encoded by ECP03048162_RS23015.
- 2-tetradec-7-enoyl-sn-glycerol 3-phosphate + H2O → Glycerol 3-phosphate + 2 H+ + tetradecenoate (n-C14:1) in the cytosol. Lysophospholipase L2 (2-acylglycerophosphotidate, n-C14:1) (EC 3.1.1.5), encoded by ECP03048162_RS23015.
- 2-hexadecanoyl-sn-glycerol 3-phosphate + H2O → Glycerol 3-phosphate + 2 H+ + Hexadecanoate (n-C16:0) in the cytosol. Lysophospholipase L2 (2-acylglycerophosphotidate, n-C16:0) (EC 3.1.1.5), encoded by ECP03048162_RS23015.
- 2-hexadec-9-enoyl-sn-glycerol 3-phosphate + H2O → Glycerol 3-phosphate + 2 H+ + Hexadecenoate (n-C16:1) in the cytosol. Lysophospholipase L2 (2-acylglycerophosphotidate, n-C16:1) (EC 3.1.1.5), encoded by ECP03048162_RS23015.
- 2-octadecanoyl-sn-glycerol 3-phosphate + H2O → Glycerol 3-phosphate + 2 H+ + octadecanoate (n-C18:0) in the cytosol. Lysophospholipase L2 (2-acylglycerophosphotidate, n-C18:0) (EC 3.1.1.5), encoded by ECP03048162_RS23015.
- 2-octadec-11-enoyl-sn-glycerol 3-phosphate + H2O → Glycerol 3-phosphate + 2 H+ + octadecenoate (n-C18:1) in the cytosol. Lysophospholipase L2 (2-acylglycerophosphotidate, n-C18:1) (EC 3.1.1.5), encoded by ECP03048162_RS23015.
- 2-Acyl-sn-glycero-3-phosphoethanolamine (n-C12:0) + H2O → laurate + sn-Glycero-3-phosphoethanolamine + H+ in the cytosol. Lysophospholipase L2 (2-acylglycerophosphoethanolamine, n-C12:0) (EC 3.1.1.5), encoded by ECP03048162_RS23015.
- 2-Acyl-sn-glycero-3-phosphoethanolamine (n-C14:0) + H2O → sn-Glycero-3-phosphoethanolamine + H+ + tetradecanoate (n-C14:0) in the cytosol. Lysophospholipase L2 (2-acylglycerophosphoethanolamine, n-C14:0) (EC 3.1.1.5), encoded by ECP03048162_RS23015.
- 2-Acyl-sn-glycero-3-phosphoethanolamine (n-C14:1) + H2O → sn-Glycero-3-phosphoethanolamine + H+ + tetradecenoate (n-C14:1) in the cytosol. Lysophospholipase L2 (2-acylglycerophosphoethanolamine, n-C14:1) (EC 3.1.1.5), encoded by ECP03048162_RS23015.
- 2-Acyl-sn-glycero-3-phosphoethanolamine (n-C16:0) + H2O → sn-Glycero-3-phosphoethanolamine + H+ + Hexadecanoate (n-C16:0) in the cytosol. Lysophospholipase L2 (2-acylglycerophosphoethanolamine, n-C16:0) (EC 3.1.1.5), encoded by ECP03048162_RS23015.
- 2-Acyl-sn-glycero-3-phosphoethanolamine (n-C16:1) + H2O → sn-Glycero-3-phosphoethanolamine + H+ + Hexadecenoate (n-C16:1) in the cytosol. Lysophospholipase L2 (2-acylglycerophosphoethanolamine, n-C16:1) (EC 3.1.1.5), encoded by ECP03048162_RS23015.
- 2-Acyl-sn-glycero-3-phosphoethanolamine (n-C18:0) + H2O → sn-Glycero-3-phosphoethanolamine + H+ + octadecanoate (n-C18:0) in the cytosol. Lysophospholipase L2 (2-acylglycerophosphoethanolamine, n-C18:0) (EC 3.1.1.5), encoded by ECP03048162_RS23015.
- 2-Acyl-sn-glycero-3-phosphoethanolamine (n-C18:1) + H2O → sn-Glycero-3-phosphoethanolamine + H+ + octadecenoate (n-C18:1) in the cytosol. Lysophospholipase L2 (2-acylglycerophosphoethanolamine, n-C18:1) (EC 3.1.1.5), encoded by ECP03048162_RS23015.
- 2-Acyl-sn-glycero-3-phosphoglycerol (n-C12:0) + H2O → laurate + Glycerophosphoglycerol + H+ in the cytosol. Lysophospholipase L2 (2-acylglycerophosphoglycerol, n-C12:0) (EC 3.1.1.5), encoded by ECP03048162_RS23015.
- 2-Acyl-sn-glycero-3-phosphoglycerol (n-C14:0) + H2O → Glycerophosphoglycerol + H+ + tetradecanoate (n-C14:0) in the cytosol. Lysophospholipase L2 (2-acylglycerophosphoglycerol, n-C14:0) (EC 3.1.1.5), encoded by ECP03048162_RS23015.
- 2-Acyl-sn-glycero-3-phosphoglycerol (n-C14:1) + H2O → Glycerophosphoglycerol + H+ + tetradecenoate (n-C14:1) in the cytosol. Lysophospholipase L2 (2-acylglycerophosphoglycerol, n-C14:1) (EC 3.1.1.5), encoded by ECP03048162_RS23015.
- 2-Acyl-sn-glycero-3-phosphoglycerol (n-C16:0) + H2O → Glycerophosphoglycerol + H+ + Hexadecanoate (n-C16:0) in the cytosol. Lysophospholipase L2 (2-acylglycerophosphoglycerol, n-C16:0) (EC 3.1.1.5), encoded by ECP03048162_RS23015.
- 2-Acyl-sn-glycero-3-phosphoglycerol (n-C16:1) + H2O → Glycerophosphoglycerol + H+ + Hexadecenoate (n-C16:1) in the cytosol. Lysophospholipase L2 (2-acylglycerophosphoglycerol, n-C16:1) (EC 3.1.1.5), encoded by ECP03048162_RS23015.
- 2-Acyl-sn-glycero-3-phosphoglycerol (n-C18:0) + H2O → Glycerophosphoglycerol + H+ + octadecanoate (n-C18:0) in the cytosol. Lysophospholipase L2 (2-acylglycerophosphoglycerol, n-C18:0) (EC 3.1.1.5), encoded by ECP03048162_RS23015.
- 2-Acyl-sn-glycero-3-phosphoglycerol (n-C18:1) + H2O → Glycerophosphoglycerol + H+ + octadecenoate (n-C18:1) in the cytosol. Lysophospholipase L2 (2-acylglycerophosphoglycerol, n-C18:1) (EC 3.1.1.5), encoded by ECP03048162_RS23015.

Subsystem: Glycerophospholipid metabolism